EMBL GEMs Bacillus thuringiensis serovar konkukian str 97 27: Nucleotide Salvage Pathway
Organism: Bacillus thuringiensis serovar konkukian str 97 27
108 reactions and 66 genes.
The model file names no subsystems; reactions are grouped by the subsystem or pathway that their identifiers have in BiGG, VMH, KEGG or MetaCyc, so a group may be only a fragment of its pathway.

1. 2',3'-cyclic-nucleotide phosphodiesterase (UMP) (periplasm) (23PDE2pp), EC 3.1.4.16
   2',3'-Cyclic UMP + H2O → 3'-UMP + H+  (periplasm)
   Genes: YP_037763.1 or YP_038183.1

2. 3'-nucleotidase (UMP) (periplasm) (3NTD2pp), EC 3.1.3.6
   3'-UMP + H2O → Phosphate + Uridine  (periplasm)
   Genes: YP_037763.1 or YP_038183.1

3. 2',3'-cyclic-nucleotide phosphodiesterase (CMP) (periplasm) (23PDE4pp), EC 3.1.4.16
   2',3'-Cyclic CMP + H2O → 3'-cmp + H+  (periplasm)
   Genes: YP_037763.1 or YP_038183.1

4. 3'-nucleotidase (CMP) (periplasm) (3NTD4pp), EC 3.1.3.6
   3'-cmp + H2O → Cytidine + Phosphate  (periplasm)
   Genes: YP_037763.1 or YP_038183.1

5. 2',3'-cyclic-nucleotide phosphodiesterase (AMP) (periplasm) (23PDE7pp), EC 3.1.4.16
   2',3'-Cyclic AMP + H2O → 3'-AMP + H+  (periplasm)
   Genes: YP_037763.1 or YP_038183.1

6. 3'-nucleotidase (AMP) (periplasm) (3NTD7pp), EC 3.1.3.6
   3'-AMP + H2O → Adenosine + Phosphate  (periplasm)
   Genes: YP_037763.1 or YP_038183.1

7. 2',3'-cyclic-nucleotide phosphodiesterase (GMP) (periplasm) (23PDE9pp), EC 3.1.4.16
   2',3'-Cyclic GMP + H2O → 3'-GMP + H+  (periplasm)
   Genes: YP_037763.1 or YP_038183.1

8. 3'-nucleotidase (GMP) (periplasm) (3NTD9pp), EC 3.1.3.6
   3'-GMP + H2O → Guanosine + Phosphate  (periplasm)
   Genes: YP_037763.1 or YP_038183.1

9. Adenylate kinase (ADK1), EC 2.7.4.3
   AMP + ATP ⇌ 2 ADP  (cytosol)
   Genes: YP_034483.1

10. Adenylate cyclase (ADNCYC), EC 4.6.1.1
   ATP → CAMP + Diphosphate  (cytosol)
   Genes: YP_034811.1 or YP_036879.1

11. 3',5'-cyclic-nucleotide phosphodiesterase (PDE1), EC 3.1.4.53
   CAMP + H2O → AMP + H+  (cytosol)
   Genes: YP_037791.1

12. ATP amine hydrolysis (spontaneous) (ATPHs), EC 3.5.4.18
   ATP + H+ + H2O → ITP + Ammonium  (cytosol)
   Genes: none (spontaneous)

13. Nucleoside-triphosphatase (ITP) (NTP10), EC 3.6.1.5
   H2O + ITP → H+ + IDP + Phosphate  (cytosol)
   Genes: YP_037922.1

14. Nucleoside triphosphate pyrophosphorylase (itp) (NTPP9), EC 3.6.1.8
   H2O + ITP → H+ + IMP + Diphosphate  (cytosol)
   Genes: YP_034409.1 or YP_038533.1

15. Cytosine deaminase (CSND), EC 3.5.4.1
   Cytosine + H+ + H2O → Ammonium + Uracil  (cytosol)
   Genes: YP_038545.1 or YP_038546.1

16. Deoxyuridine phosphorylase (DURIPP), EC 2.4.2.4
   Deoxyuridine + Phosphate ⇌ 2-Deoxy-D-ribose 1-phosphate + Uracil  (cytosol)
   Genes: YP_036066.1

17. Purine-nucleoside phosphorylase (Deoxyadenosine) (PUNP2), EC 2.4.2.1
   Deoxyadenosine + Phosphate ⇌ 2-Deoxy-D-ribose 1-phosphate + Adenine  (cytosol)
   Genes: YP_035679.1 or YP_038146.1

18. Purine-nucleoside phosphorylase (Deoxyguanosine) (PUNP4), EC 2.4.2.4
   Deoxyguanosine + Phosphate ⇌ 2-Deoxy-D-ribose 1-phosphate + Guanine  (cytosol)
   Genes: YP_035679.1 or YP_038146.1

19. Purine-nucleoside phosphorylase (Deoxyinosine) (PUNP6), EC 2.4.2.4
   Deoxyinosine + Phosphate ⇌ 2-Deoxy-D-ribose 1-phosphate + Hypoxanthine  (cytosol)
   Genes: YP_035679.1 or YP_038146.1

20. Thymidine phosphorylase (TMDPP), EC 2.4.2.4
   Phosphate + Thymidine ⇌ 2-Deoxy-D-ribose 1-phosphate + Thymine  (cytosol)
   Genes: YP_036066.1

21. Hypoxanthine phosphoribosyltransferase (Hypoxanthine) (HXPRT), EC 2.4.2.8
   Hypoxanthine + 5-Phospho-alpha-D-ribose 1-diphosphate → IMP + Diphosphate  (cytosol)
   Genes: YP_034417.1 or YP_038863.1

22. Purine-nucleoside phosphorylase (Inosine) (PUNP5), EC 2.4.2.15
   Inosine + Phosphate ⇌ Hypoxanthine + Alpha-D-Ribose 1-phosphate  (cytosol)
   Genes: YP_035679.1 or YP_038146.1

23. Purine-nucleoside phosphorylase (Adenosine) (PUNP1), EC 2.4.2.1
   Adenosine + Phosphate ⇌ Adenine + Alpha-D-Ribose 1-phosphate  (cytosol)
   Genes: YP_035679.1 or YP_038146.1

24. Adenine deaminase (ADD), EC 3.5.4.2
   Adenine + H+ + H2O → Hypoxanthine + Ammonium  (cytosol)
   Genes: YP_037090.1

25. Adenine phosphoribosyltransferase (ADPT), EC 2.4.2.8
   Adenine + 5-Phospho-alpha-D-ribose 1-diphosphate → AMP + Diphosphate  (cytosol)
   Genes: YP_038458.1

26. Purine-nucleoside phosphorylase (Guanosine) (PUNP3), EC 2.4.2.15
   Guanosine + Phosphate ⇌ Guanine + Alpha-D-Ribose 1-phosphate  (cytosol)
   Genes: YP_035679.1 or YP_038146.1

27. Guanine phosphoribosyltransferase (GUAPRT), EC 2.4.2.8
   Guanine + 5-Phospho-alpha-D-ribose 1-diphosphate → GMP + Diphosphate  (cytosol)
   Genes: YP_034417.1 or YP_038863.1

28. Guanylate kinase (GMP:ATP) (GK1), EC 2.7.4.8
   ATP + GMP ⇌ ADP + GDP  (cytosol)
   Genes: YP_037932.1

29. 5'-nucleotidase (GMP) (NTD9), EC 3.1.3.5
   GMP + H2O → Guanosine + Phosphate  (cytosol)
   Genes: YP_038183.1

30. Purine-nucleoside phosphorylase (Xanthosine) (PUNP7), EC 2.4.2.1
   Phosphate + Xanthosine ⇌ Alpha-D-Ribose 1-phosphate + Xanthine  (cytosol)
   Genes: YP_035679.1 or YP_038146.1

31. Pyrimidine-nucleoside phosphorylase (uracil) (PYNP2r), EC 2.4.2.3
   Phosphate + Uridine ⇌ Alpha-D-Ribose 1-phosphate + Uracil  (cytosol)
   Genes: YP_036066.1

32. Uracil phosphoribosyltransferase (UPPRT), EC 2.4.2.9
   5-Phospho-alpha-D-ribose 1-diphosphate + Uracil → Diphosphate + UMP  (cytosol)
   Genes: YP_037953.1 or YP_039306.1

33. 5'-nucleotidase (UMP) (NTD2), EC 3.1.3.5
   H2O + UMP → Phosphate + Uridine  (cytosol)
   Genes: YP_037455.1 or YP_038183.1 or YP_039398.1

34. Uridine kinase  ATPUridine (URIK1), EC 2.7.1.48
   ATP + Uridine → ADP + H+ + UMP  (cytosol)
   Genes: YP_036869.1 or YP_037152.1 or YP_038431.1

35. UMP kinase (UMPK), EC 2.7.4.4
   ATP + UMP ⇌ ADP + UDP  (cytosol)
   Genes: YP_035713.1 or YP_035979.1 or YP_037886.1

36. Uridine kinase (GTP:Uridine) (URIK2), EC 2.7.1.48
   GTP + Uridine → GDP + H+ + UMP  (cytosol)
   Genes: YP_036869.1 or YP_037152.1 or YP_038431.1

37. Xanthine phosphoribosyltransferase (XPPT), EC 2.4.2.8
   5-Phospho-alpha-D-ribose 1-diphosphate + Xanthine → Diphosphate + Xanthosine 5'-phosphate  (cytosol)
   Genes: YP_034399.1 or YP_035781.1

38. 5'-nucleotidase (XMP) (NTD10), EC 3.1.3.5
   H2O + Xanthosine 5'-phosphate → Phosphate + Xanthosine  (cytosol)
   Genes: YP_038183.1

39. Xanthosine hydrolase (XTSNH), EC 3.2.2.1
   H2O + Xanthosine → D-Ribose + Xanthine  (cytosol)
   Genes: YP_036497.1 or YP_037632.1

40. Cytidylate kinase (CMP) (CYTK1), EC 2.7.4.25
   ATP + CMP ⇌ ADP + CDP  (cytosol)
   Genes: YP_035713.1 or YP_035979.1

41. Nucleoside-diphosphate kinase (ATP:CDP) (NDPK3), EC 2.7.4.6
   ATP + CDP ⇌ ADP + CTP  (cytosol)
   Genes: YP_035731.1

42. Nucleoside-triphosphatase (CTP) (NTP5), EC 3.6.1.5
   CTP + H2O → CDP + H+ + Phosphate  (cytosol)
   Genes: YP_037922.1

43. Pyruvate kinase(4) (PYK4), EC 2.7.1.40
   CDP + H+ + Phosphoenolpyruvate → CTP + Pyruvate  (cytosol)
   Genes: YP_037446.1

44. Nucleoside triphosphate pyrophosphorylase (ctp) (NTPP4), EC 3.6.1.8
   CTP + H2O → CMP + H+ + Diphosphate  (cytosol)
   Genes: YP_034409.1 or YP_034880.1 or YP_035994.1 or YP_036779.1 or YP_039143.1

45. Ribonucleoside triphosphate reductase  CTP (RNTR3), EC 1.17.4.2
   CTP + Reduced thioredoxin → DCTP + H2O + Oxidized thioredoxin  (cytosol)
   Genes: YP_036421.1 or YP_037682.1

46. Nucleoside-diphosphate kinase (ATP:dCDP) (NDPK7), EC 2.7.4.6
   ATP + DCDP ⇌ ADP + DCTP  (cytosol)
   Genes: YP_035731.1

47. Nucleoside triphosphate pyrophosphorylase (dctp) (NTPP3), EC 3.6.1.65
   DCTP + H2O → DCMP + H+ + Diphosphate  (cytosol)
   Genes: YP_034409.1 or YP_034880.1 or YP_035994.1 or YP_036779.1 or YP_039143.1

48. Cytidylate kinase (dCMP) (CYTK2), EC 2.7.4.25
   ATP + DCMP ⇌ ADP + DCDP  (cytosol)
   Genes: YP_035713.1 or YP_035979.1

49. 5'-nucleotidase (dCMP) (NTD3), EC 3.1.3.89
   DCMP + H2O → Deoxycytidine + Phosphate  (cytosol)
   Genes: YP_038183.1

50. Deoxycytidine deaminase (DCYTD), EC 3.5.4.5
   Deoxycytidine + H+ + H2O → Deoxyuridine + Ammonium  (cytosol)
   Genes: YP_038356.1

51. Deoxyuridine kinase (ATP:Deoxyuridine) (DURIK1), EC 2.7.1.21
   ATP + Deoxyuridine → ADP + DUMP + H+  (cytosol)
   Genes: YP_039323.1

52. 5'-nucleotidase (dUMP) (NTD1), EC 3.1.3.89
   DUMP + H2O → Deoxyuridine + Phosphate  (cytosol)
   Genes: YP_037455.1 or YP_038183.1 or YP_039398.1

53. Thymidylate synthase (TMDS), EC 2.1.1.45
   DUMP + 5,10-Methylenetetrahydrofolate → 7,8-Dihydrofolate + DTMP  (cytosol)
   Genes: YP_036349.1

54. DTMP kinase (DTMPK), EC 2.7.4.9
   ATP + DTMP ⇌ ADP + DTDP  (cytosol)
   Genes: YP_034384.1

55. Nucleoside-diphosphate kinase (ATP:dTDP) (NDPK4), EC 2.7.4.6
   ATP + DTDP ⇌ ADP + DTTP  (cytosol)
   Genes: YP_035731.1

56. Nucleoside triphosphate pyrophosphorylase (dttp) (NTPP7), EC 3.6.1.19
   DTTP + H2O → DTMP + H+ + Diphosphate  (cytosol)
   Genes: YP_034409.1

57. 5'-nucleotidase (dTMP) (NTD5), EC 3.1.3.89
   DTMP + H2O → Phosphate + Thymidine  (cytosol)
   Genes: YP_037455.1 or YP_038183.1 or YP_039398.1

58. Thymidine kinase (ATP:thymidine) (TMDK1), EC 2.7.1.21
   ATP + Thymidine → ADP + DTMP + H+  (cytosol)
   Genes: YP_039323.1

59. Uridylate kinase (dUMP) (URIDK2r), EC 2.7.4.9
   ATP + DUMP ⇌ ADP + DUDP  (cytosol)
   Genes: YP_034384.1 or YP_035713.1 or YP_035979.1 or YP_037886.1

60. Nucleoside-diphosphate kinase (ATP:dUDP) (NDPK6), EC 2.7.4.6
   ATP + DUDP ⇌ ADP + DUTP  (cytosol)
   Genes: YP_035731.1

61. Ribonucleoside-diphosphate reductase (CDP) (RNDR3), EC 1.17.4.1
   CDP + Reduced thioredoxin → DCDP + H2O + Oxidized thioredoxin  (cytosol)
   Genes: (YP_035576.1 and YP_035577.1) or (YP_035574.1 and YP_035575.1 and YP_035577.1)

62. Diguanylate cyclase (DGUNC)
   2 GTP → 2 Diphosphate + Cyclic diguanosine monophosphate  (cytosol)
   Genes: YP_034596.1 or YP_036640.1 or YP_037038.1 or YP_037039.1 or YP_038050.1 or YP_038104.1 or YP_039341.1 or YP_039404.1

63. GTP amine hydrolysis (spontaneous) (GTPHs)
   GTP + H+ + H2O → Ammonium + XTP  (cytosol)
   Genes: none (spontaneous)

64. Nucleoside triphosphate pyrophosphorylase (xtp) (NTPP11), EC 3.6.1.66
   H2O + XTP → H+ + Diphosphate + Xanthosine 5'-phosphate  (cytosol)
   Genes: YP_038533.1

65. Inosine hydrolase (INSH), EC 3.2.2.8
   H2O + Inosine → Hypoxanthine + D-Ribose  (cytosol)
   Genes: YP_036497.1 or YP_037632.1

66. Linear diguanylate phosphodiesterase (LDGUNPD)
   H2O + 5-Phosphoguanylyl(3->5)guanosine → 2 GMP + H+  (cytosol)

67. Nucleoside-diphosphate kinase (ATP:GDP) (NDPK1), EC 2.7.4.6
   ATP + GDP ⇌ ADP + GTP  (cytosol)
   Genes: YP_035731.1

68. Nucleoside-diphosphate kinase (ATP:UDP) (NDPK2), EC 2.7.4.6
   ATP + UDP ⇌ ADP + UTP  (cytosol)
   Genes: YP_035731.1

69. Nucleoside triphosphate pyrophosphorylase (utp) (NTPP8), EC 3.6.1.8
   H2O + UTP → H+ + Diphosphate + UMP  (cytosol)
   Genes: YP_034409.1

70. Ribonucleoside triphosphate reductase  UTP (RNTR4), EC 1.17.4.2
   Reduced thioredoxin + UTP → DUTP + H2O + Oxidized thioredoxin  (cytosol)
   Genes: YP_036421.1 or YP_037682.1

71. Nicotinate-nucleotide adenylyltransferase (NNATr), EC 2.7.7.18
   ATP + H+ + Nicotinate D-ribonucleotide ⇌ Deamino-NAD+ + Diphosphate  (cytosol)
   Genes: YP_037163.1 or YP_038386.1

72. 5'-nucleotidase (XMP) (NTD10pp), EC 3.1.3.5
   H2O + Xanthosine 5'-phosphate → Phosphate + Xanthosine  (periplasm)
   Genes: YP_038161.1

73. 5'-nucleotidase (IMP) (NTD11pp), EC 3.1.3.5
   H2O + IMP → Inosine + Phosphate  (periplasm)
   Genes: YP_038161.1

74. 5'-nucleotidase (UMP) (NTD2pp), EC 3.1.3.5
   H2O + UMP → Phosphate + Uridine  (periplasm)
   Genes: YP_038161.1

75. 5'-nucleotidase (dCMP) (NTD3pp), EC 3.1.3.89
   DCMP + H2O → Deoxycytidine + Phosphate  (periplasm)
   Genes: YP_038161.1

76. 5'-nucleotidase (CMP) (NTD4), EC 3.1.3.91
   CMP + H2O → Cytidine + Phosphate  (cytosol)
   Genes: YP_038183.1

77. Cytidine deaminase (CYTD), EC 3.5.4.5
   Cytidine + H+ + H2O → Ammonium + Uridine  (cytosol)
   Genes: YP_038356.1

78. ATP:cytidine 5'-phosphotransferase (CYTDK1), EC 2.7.1.48
   ATP + Cytidine → ADP + CMP + H+  (cytosol)
   Genes: YP_037152.1 or YP_038431.1

79. Cytidine kinase (GTP) (CYTDK2), EC 2.7.1.48
   Cytidine + GTP → CMP + GDP + H+  (cytosol)
   Genes: YP_036869.1 or YP_037152.1 or YP_038431.1

80. 5'-nucleotidase (CMP) (NTD4pp), EC 3.1.3.91
   CMP + H2O → Cytidine + Phosphate  (periplasm)
   Genes: YP_038161.1

81. 5'-nucleotidase (dTMP) (NTD5pp), EC 3.1.3.89
   DTMP + H2O → Phosphate + Thymidine  (periplasm)
   Genes: YP_038161.1

82. 5'-nucleotidase (dAMP) (NTD6pp), EC 3.1.3.89
   DAMP + H2O → Deoxyadenosine + Phosphate  (periplasm)
   Genes: YP_038161.1

83. 5'-nucleotidase (AMP) (NTD7), EC 3.1.3.5
   AMP + H2O → Adenosine + Phosphate  (cytosol)
   Genes: YP_038183.1

84. Adenosine kinase (ADNK1), EC 2.7.1.74
   Adenosine + ATP → ADP + AMP + H+  (cytosol)
   Genes: YP_034374.1

85. 5'-nucleotidase (AMP) (NTD7pp), EC 3.1.3.5
   AMP + H2O → Adenosine + Phosphate  (periplasm)
   Genes: YP_038161.1

86. 5'-nucleotidase (dGMP) (NTD8pp), EC 3.1.3.89
   DGMP + H2O → Deoxyguanosine + Phosphate  (periplasm)
   Genes: YP_038161.1

87. 5'-nucleotidase (GMP) (NTD9pp), EC 3.1.3.5
   GMP + H2O → Guanosine + Phosphate  (periplasm)
   Genes: YP_038161.1

88. Nucleoside-triphosphatase (GTP) (NTP3), EC 3.6.5.6
   GTP + H2O → GDP + H+ + Phosphate  (cytosol)
   Genes: YP_037922.1

89. Nucleoside triphosphate pyrophosphorylase (gtp) (NTPP2), EC 3.6.1.8
   GTP + H2O → GMP + H+ + Diphosphate  (cytosol)
   Genes: YP_034409.1 or YP_034802.1 or YP_038834.1

90. Nucleoside triphosphate pyrophosphorylase (atp) (NTPP6), EC 3.6.1.8
   ATP + H2O → AMP + H+ + Diphosphate  (cytosol)
   Genes: YP_034409.1

91. Pyruvate kinase(2) (PYK2), EC 2.7.1.40
   H+ + Phosphoenolpyruvate + UDP → Pyruvate + UTP  (cytosol)
   Genes: YP_037446.1

92. Pyruvate kinase(3) (PYK3), EC 2.7.1.40
   GDP + H+ + Phosphoenolpyruvate → GTP + Pyruvate  (cytosol)
   Genes: YP_037446.1

93. Ribonucleoside-diphosphate reductase (ADP) (RNDR1), EC 1.17.4.1
   ADP + Reduced thioredoxin → DADP + H2O + Oxidized thioredoxin  (cytosol)
   Genes: (YP_035576.1 and YP_035577.1) or (YP_035574.1 and YP_035575.1 and YP_035577.1)

94. Deoxyadenylate kinase (DADK), EC 2.7.4.3
   ATP + DAMP ⇌ ADP + DADP  (cytosol)
   Genes: YP_034483.1 or YP_035752.1

95. Nucleoside-diphosphate kinase (ATP:dADP) (NDPK8), EC 2.7.4.6
   ATP + DADP ⇌ ADP + DATP  (cytosol)
   Genes: YP_035731.1

96. DATP amine hydrolysis (spontaneous) (DATPHs)
   DATP + H+ + H2O → DITP + Ammonium  (cytosol)
   Genes: none (spontaneous)

97. Nucleoside triphosphate pyrophosphorylase (ditp) (NTPP10), EC 3.6.1.66
   DITP + H2O → DIMP + H+ + Diphosphate  (cytosol)
   Genes: YP_034409.1 or YP_038533.1

98. 5'-nucleotidase (dIMP) (NTD12)
   DIMP + H2O → Deoxyinosine + Phosphate  (cytosol)

99. Nucleoside triphosphate pyrophosphorylase (datp) (NTPP5), EC 3.6.1.19
   DATP + H2O → DAMP + H+ + Diphosphate  (cytosol)
   Genes: YP_034409.1 or YP_036787.1 or YP_036814.1

100. 5'-nucleotidase (dAMP) (NTD6), EC 3.1.3.89
   DAMP + H2O → Deoxyadenosine + Phosphate  (cytosol)
   Genes: YP_038183.1

101. Ribonucleoside-diphosphate reductase (GDP) (RNDR2), EC 1.17.4.1
   GDP + Reduced thioredoxin → DGDP + H2O + Oxidized thioredoxin  (cytosol)
   Genes: (YP_035576.1 and YP_035577.1) or (YP_035574.1 and YP_035575.1 and YP_035577.1)

102. Deoxyguanylate kinase (dGMP:ATP) (DGK1), EC 2.7.4.8
   ATP + DGMP ⇌ ADP + DGDP  (cytosol)
   Genes: YP_037932.1

103. Nucleoside-diphosphate kinase (ATP:dGDP) (NDPK5), EC 2.7.4.6
   ATP + DGDP ⇌ ADP + DGTP  (cytosol)
   Genes: YP_035731.1

104. Nucleoside triphosphate pyrophosphorylase (dgtp) (NTPP1), EC 3.6.1.19
   DGTP + H2O → DGMP + H+ + Diphosphate  (cytosol)
   Genes: YP_034409.1 or YP_034802.1 or YP_038834.1

105. 5'-nucleotidase (dGMP) (NTD8), EC 3.1.3.89
   DGMP + H2O → Deoxyguanosine + Phosphate  (cytosol)
   Genes: YP_038183.1

106. Ribonucleoside-diphosphate reductase (UDP) (RNDR4), EC 1.17.4.1
   Reduced thioredoxin + UDP → DUDP + H2O + Oxidized thioredoxin  (cytosol)
   Genes: (YP_035576.1 and YP_035577.1) or (YP_035574.1 and YP_035575.1 and YP_035577.1)

107. Ribonucleoside triphosphate reductase  ATP (RNTR1), EC 1.17.4.2
   ATP + Reduced thioredoxin → DATP + H2O + Oxidized thioredoxin  (cytosol)
   Genes: YP_036421.1 or YP_037682.1

108. Ribonucleoside triphosphate reductase  GTP (RNTR2), EC 1.17.4.2
   GTP + Reduced thioredoxin → DGTP + H2O + Oxidized thioredoxin  (cytosol)
   Genes: YP_036421.1 or YP_037682.1